One subsystem of 128944.3 (emmamglass/ProbioticsAndWomensHealth), a genome-scale metabolic model of Aerococcus urinaehominis: 13 reactions and 5 genes.
The model file names no subsystems; reactions are grouped by the subsystem or pathway that their identifiers have in BiGG, VMH, KEGG or MetaCyc, so a group may be only a fragment of its pathway.
The model names genes by KEGG entries, such as auh:AWM75_04515. These are probably homologs, not this organism's own genes.

- L-Valine + 2-Oxoglutarate <=> L-Glutamate + 3-Methyl-2-oxobutanoate in the cytosol. Valine Transaminase (EC 2.6.1.42, 2.6.1.6), encoded by auh:AWM75_04515.
- L-Isoleucine + 2-Oxoglutarate <=> 3MOP + L-Glutamate in the cytosol. Isoleucine Transaminase (EC 2.6.1.42), encoded by auh:AWM75_04515.
- L-Leucine + 2-Oxoglutarate <=> 4MOP + L-Glutamate in the cytosol. BRANCHED-CHAINAMINOTRANSFERLEU-RXN (EC 2.6.1.42, 2.6.1.6, 2.6.1.67), encoded by auh:AWM75_04515.
- TPP + H+ + 4MOP <=> 3-Methyl-1-hydroxybutyl-TPP + CO2 in the cytosol. 3-methyl-2-oxobutanoate dehydrogenase, 4-Methyl-2-oxopentanoate transforming (EC 1.2.4.4), encoded by sta:STHERM_c19760.
- TPP + H+ + 3MOP <=> 2-Methyl-1-hydroxybutyl-TPP + CO2 in the cytosol. 3-methyl-2-oxobutanoate dehydrogenase, 3-Methyl-2-oxopentanoate transforming (EC 1.2.4.4), encoded by sta:STHERM_c19760.
- TPP + H+ + 3-Methyl-2-oxobutanoate <=> CO2 + 2-Methyl-1-hydroxypropyl-TPP in the cytosol. 3-methyl-2-oxobutanoate dehydrogenase (EC 1.2.4.4), encoded by sta:STHERM_c19760.
- 2-Methyl-1-hydroxypropyl-TPP + Lipoamide <=> TPP + S-(2-Methylpropionyl)-dihydrolipoamide in the cytosol. 3-methyl-2-oxobutanoate dehydrogenase, 2-Methyl-1-hydroxypropyl-ThPP transforming (EC 1.2.4.4), encoded by sta:STHERM_c19760.
- 3-Oxo-2-methylpropanoate + H2O + NAD <=> Methylmalonate + NADH + 2 H+ in the cytosol. (S)-Methylmalonate semialdehyde:NAD+ oxidoreductase (EC 1.2.1.3), encoded by hhd:HBHAL_1329 or auh:AWM75_04260.
- Methacrylyl-CoA + H2O <=> (S)-3-Hydroxyisobutyryl-CoA in the cytosol. (S)-3-Hydroxyisobutyryl-CoA hydro-lyase (EC 4.2.1.17), encoded by dex:HWD60_13890.
- Dimethylacryloyl-CoA + H2O <=> 3-Hydroxyisovaleryl-CoA in the cytosol. Enoyl-Coa Hydratase, 3-Hydroxyisovaleryl-Coa Forming (EC 4.2.1.17), encoded by dex:HWD60_13890.
- 2-methyl-3-hydroxy-butyryl-CoA <=> Tiglyl-CoA + H2O in the cytosol. Unsaturated Acyl-Coa Hydratase (EC 4.2.1.17), encoded by dex:HWD60_13890.
- ATP + H2CO3 + Dimethylacryloyl-CoA => 3-Methylglutaconyl-CoA + ADP + Phosphate + H+ in the cytosol. 3-Methylcrotonoyl-CoA:carbon-dioxide ligase (ADP-forming) (EC 6.4.1.4), no gene assigned.
- HMG-CoA <=> 3-Methylglutaconyl-CoA + H2O in the cytosol. (S)-3-Hydroxy-3-Methylglutaryl-Coa Hydro-Lyase (Trans-3-Methylglutaconyl-Coa-Forming) (EC 4.2.1.18), no gene assigned.

Subsystem: Valine, leucine and isoleucine degradation